Gut microbiome atlas model msp_1397c: Lysine biosynthesis
Organism: Catabacter hongkongensis (metagenomic species pangenome msp_1397c)
11 reactions.
The model file names no subsystems; reactions are grouped by the subsystem or pathway that their identifiers have in BiGG, VMH, KEGG or MetaCyc, so a group may be only a fragment of its pathway.

1. 2-Hydroxybutane-1,2,4-tricarboxylate 2-oxoglutarate-lyase, EC 2.3.3.14, 4.1.3.21
   H2O + Acetyl-CoA + 2-Oxoglutarate → CoA + H+ + Homocitrate  (cytosol)

2. N6-Acetyl-LL-2,6-diaminoheptanedioate amidohydrolase, EC 3.5.1.47
   H2O + N-acetyl-LL-2,6-diaminopimelate → Acetate + LL-2,6-Diaminopimelate  (cytosol)

3. N-Succinyl-LL-2,6-diaminoheptanedioate amidohydrolase, EC 3.5.1.18
   H2O + N-Succinyl-L-2,6-diaminopimelate ⇌ Succinate + LL-2,6-Diaminopimelate  (cytosol)

4. LL-2,6-Diaminoheptanedioate 2-epimerase, EC 5.1.1.7
   LL-2,6-Diaminopimelate ⇌ meso-2,6-Diaminopimelate  (cytosol)

5. UDP-N-acetylmuramoyl-L-alanyl-D-glutamate:meso-2,6-, EC 6.3.2.13
   ATP + meso-2,6-Diaminopimelate + UDP-N-acetylmuramoyl-L-alanyl-D-glutamate → ADP + Phosphate + H+ + UDP-N-acetylmuramoyl-L-alanyl-D-gamma-glutamyl-meso-2-6-diaminopimelate  (cytosol)

6. UDP-N-acetylmuramoyl-L-alanyl-D-glutamyl-meso-2,6-, EC 6.3.2.10, 6.3.2.15
   ATP + Ala-Ala + UDP-N-acetylmuramoyl-L-alanyl-D-gamma-glutamyl-meso-2-6-diaminopimelate → ADP + Phosphate + H+ + UDP-N-acetylmuramoyl-L-alanyl-D-glutamyl-6-carboxy-L-lysyl-D-alanyl- D-alanine  (cytosol)

7. 2,3,4,5-Tetrahydrodipicolinate:NAD+ oxidoreductase, EC 1.3.1.26
   NAD + tetrahydrodipicolinate ⇌ NADH + H+ + Dihydrodipicolinate  (cytosol)

8. 2,3,4,5-Tetrahydrodipicolinate:NADP+ oxidoreductase, EC 1.3.1.26
   NADP + tetrahydrodipicolinate ⇌ NADPH + H+ + Dihydrodipicolinate  (cytosol)

9. Acetyl-CoA:L-2,3,4,5-tetrahydrodipicolinate N2-acetyltransferase, EC 2.3.1.89
   H2O + Acetyl-CoA + tetrahydrodipicolinate ⇌ CoA + L-2-Acetamido-6-oxopimelate  (cytosol)

10. Acetyl-L,L-diaminopimelate aminotransferase, EC 2.6.1.-
   2-Oxoglutarate + N-acetyl-LL-2,6-diaminopimelate ⇌ L-Glutamate + L-2-Acetamido-6-oxopimelate  (cytosol)

11. N-Succinyl-L-2,6-diaminoheptanedioate:2-ocoglytarate, EC 2.6.1.17
   2-Oxoglutarate + N-Succinyl-L-2,6-diaminopimelate ⇌ L-Glutamate + N-Succinyl-L-2-amino-6-oxopimelate  (cytosol)